Path2Models BMID000000140711: Benzoxazinoid biosynthesis
Organism: Salmonella typhimurium (strain SL1344)
1 reaction and 3 genes.
The model assigns no subsystems; reactions are grouped by the KEGG pathway of their KEGG reaction, so a group may be only a fragment of its pathway. Arrows are two-way because the pipeline did not curate directions.

1. (1S,2R)-1-C-(indol-3-yl)glycerol 3-phosphate D-glyceraldehyde-3-phosphate-lyase, EC 4.1.2.8, 4.2.1.20
   indole + D-glyceraldehyde 3-phosphate <-> (1S,2R)-1-C-(indol-3-yl)glycerol 3-phosphate(2-)  (intracellular)
   Genes: SL1344_1658 or MetaCyc_GH9O_1515_MONOMER or MetaCyc_GH9O_1516_MONOMER